HOT1A3_Union_gapfill_model_SEED_model (wosnat/HOT1A3-model): Limonene and pinene degradation
Organism: an organism or community that the file does not name
8 reactions and 16 genes.
The model file names no subsystems; reactions are grouped by the subsystem or pathway that their identifiers have in BiGG, VMH, KEGG or MetaCyc, so a group may be only a fragment of its pathway.

reaction | equation | compartment | EC | gene rule | PMID
trans-2-Methyl-5-isopropylhexa-2,5-dienal dehydrogenase | H2O + NAD + trans-2-Methyl-5-isopropylhexa-2,5-dienal <=> NADH + 2 H+ + trans-2-Methyl-5-isopropylhexa-2,5-dienoic acid | cytosol_0 | 1.2.1.- | ACZ81_RS12305 or ACZ81_RS06525 | -
cis-2-Methyl-5-isopropylhexa-2,5-dienoyl-CoA hydro-lyase | H2O + cis-2-Methyl-5-isopropylhexa-2,5-dienoyl-CoA <=> 3-Hydroxy-2,6-dimethyl-5-methylene-heptanoyl-CoA | cytosol_0 | 4.2.1.17 | ACZ81_RS12490 or ACZ81_RS14040 or ACZ81_RS06160 or ACZ81_RS02650 or ACZ81_RS08710 | -
trans-2-Methyl-5-isopropylhexa-2,5-dienoyl-CoA hydro-lyase | H2O + trans-2-Methyl-5-isopropylhexa-2,5-dienoyl-CoA <=> 3-Hydroxy-2,6-dimethyl-5-methylene-heptanoyl-CoA | cytosol_0 | 4.2.1.17 | ACZ81_RS02650 or ACZ81_RS08710 or ACZ81_RS14040 or ACZ81_RS06160 or ACZ81_RS12490 | -
Aldehyde:NAD+ oxidoreductase | H2O + NAD + Perillaldehyde <=> NADH + 2 H+ + Perillic acid | cytosol_0 | 1.2.1.3 | ACZ81_RS02375 | -
2,6-Dimethyl-5-methylene-3-oxo-heptanoyl-CoA C-acetyltransferase | CoA + 2,6-Dimethyl-5-methylene-3-oxo-heptanoyl-CoA <=> Propionyl-CoA + 3-Isopropylbut-3-enoyl-CoA | cytosol_0 | 2.3.1.- | ACZ81_RS05590 or ACZ81_RS13790 or ACZ81_RS05380 or ACZ81_RS10455 or ACZ81_RS04785 or ACZ81_RS13925 | -
3-Isopropylbut-3-enoyl-CoA thioesterase | H2O + 3-Isopropylbut-3-enoyl-CoA => CoA + 2 H+ + 3-Isopropylbut-3-enoic acid | cytosol_0 | 3.1.2.- | ACZ81_RS16350 | -
cis-2-Methyl-5-isopropylhexa-2,5-dienal dehydrogenase | H2O + NAD + cis-2-Methyl-5-isopropylhexa-2,5-dienal <=> NADH + 2 H+ + cis-2-Methyl-5-isopropylhexa-2,5-dienoic acid | cytosol_0 | 1.2.1.- | ACZ81_RS12305 or ACZ81_RS06525 | -
2-hydroxy-4-isopropenylcyclohexane-1-carboxyl-CoA hydro-lyase | H2O + Perillyl-CoA <=> 2-Hydroxy-4-isopropenylcyclohexane-1-carboxyl-CoA | cytosol_0 | 4.2.1.- | ACZ81_RS00075 | -